SRR9222089.asm1 (Gibbons-Lab/2021_microbiome_course_data): Purine metabolism
Organism: an organism or community that the file does not name
10 reactions and 6 genes.
The model file names no subsystems; reactions are grouped by the subsystem or pathway that their identifiers have in BiGG, VMH, KEGG or MetaCyc, so a group may be only a fragment of its pathway.

1. DGTP:pyruvate 2-O-phosphotransferase, cytosol, EC 2.7.1.40
   DGDP + H+ + Phosphoenolpyruvate => DGTP + Pyruvate  (cytosol)
   Genes: k141_433_207

2. ANTDR
   ATP + Reduced FMN => DATP + FMN C17H19N4O9P + H2O  (cytosol)
   Genes: k141_550_202

3. AP3S
   ADP + ATP + 4 H+ => P1,P3-Bis(5-adenosyl) triphosphate + Diphosphate  (cytosol)
   Genes: k141_373_233

4. TPHAP
   H2O + P1,P3-Bis(5-adenosyl) triphosphate => ADP + AMP + 5 H+  (cytosol)

5. ATAH_1
   Allantoate + H2O <=> (-)-Ureidoglycolate + Urea  (cytosol)

6. GDPDPKE
   ATP + GTP + 6 H+ => AMP + PppGpp  (cytosol)
   Genes: k141_516_12

7. PPGPPDPE
   H2O + PppGpp => GTP + 7 H+ + Diphosphate  (cytosol)
   Genes: k141_516_12

8. Nucleoside diphosphate kinase  ATPIDP, EC 2.7.4.6
   ATP + IDP <=> ADP + ITP  (cytosol)
   Genes: k141_280_123 or k141_543_106

9. RNTR2_2
   Reduced FMN + GTP => DGTP + FMN C17H19N4O9P + H2O  (cytosol)
   Genes: k141_550_202

10. DATP:pyruvate O2-phosphotransferase Purine metabolism EC:2.7.1.40
   DADP + H+ + Phosphoenolpyruvate => DATP + Pyruvate  (cytosol)
   Genes: k141_433_207

Genes: k141_433_207, k141_550_202, k141_373_233, k141_516_12, k141_280_123, k141_543_106